One subsystem of lane121s003954_shovill (franciscozorrilla/soil_auxo), a genome-scale metabolic model of an organism or community that the file does not name: 3 reactions and 3 genes.
The model file names no subsystems; reactions are grouped by the subsystem or pathway that their identifiers have in BiGG, VMH, KEGG or MetaCyc, so a group may be only a fragment of its pathway.

1. Acetyl-CoA synthase (propionate), EC 6.2.1.17
   ATP + Coenzyme A + Propionate (n-C3:0) -> AMP + Propanoyl-CoA + Diphosphate  (cytosol)
   Genes: contig00015_81

2. Propionyl-CoA carboxylase, EC 6.4.1.3
   ATP + Bicarbonate + Propanoyl-CoA -> ADP + H+ + (S)-Methylmalonyl-CoA + Phosphate  (cytosol)
   Genes: contig00008_140 or contig00009_142

3. (S)-Methylmalonate semialdehyde:NAD+ oxidoreductase (CoA-propanoylating), EC 1.2.1.27
   Coenzyme A + (S)-Methylmalonate semialdehyde + Nicotinamide adenine dinucleotide -> CO2 + Nicotinamide adenine dinucleotide - reduced + Propanoyl-CoA  (cytosol)

Genes: contig00015_81, contig00008_140, contig00009_142

Subsystem: Propanoate metabolism